Glycine and Serine Metabolism in Kallipyga gabonensis GM4
Subsystem of EMBL GEMs Kallipyga gabonensis GM4, a genome-scale metabolic model of Kallipyga gabonensis GM4. It holds 3 reactions and 5 genes.
The model file names no subsystems; reactions are grouped by the subsystem or pathway that their identifiers have in BiGG, VMH, KEGG or MetaCyc, so a group may be only a fragment of its pathway.

1. Phosphoglycerate dehydrogenase (PGCD), EC 1.1.1.95
   3-Phospho-D-glycerate + NAD+ => 3-Phosphohydroxypyruvate + H+ + NADH  (cytosol)
   Genes: WP_053942651.1 or WP_053942665.1

2. Phosphoserine transaminase (PSERT), EC 2.6.1.52
   3-Phosphohydroxypyruvate + L-Glutamate => 2-Oxoglutarate + O-Phospho-L-serine  (cytosol)

3. L-serine deaminase (SERD_L), EC 4.3.1.19
   L-Serine => Ammonium + Pyruvate  (cytosol)
   Genes: WP_053942313.1 or (WP_053942657.1 and WP_053942658.1)

Genes: WP_053942651.1, WP_053942665.1, WP_053942313.1, WP_053942657.1, WP_053942658.1